One subsystem of L_lactis_310 (DriesClose/Validation-PaRMMoSaHN), a genome-scale metabolic model of an organism or community that the file does not name: 3 reactions and 1 gene.

- S-Adenosyl-L-methionine + Demethylphylloquinone -> H+ + S-Adenosyl-homocysteine + Vitamin K1 in the cytosol. rxn04674 (EC 2.1.1.163), encoded by MAHDIM_09405.
- S-Adenosyl-L-methionine + 2-Demethylmenaquinol 8 -> H+ + S-Adenosyl-homocysteine + Menaquinol 8 in the cytosol. S-adenosylmethione:2-demthylmenaquinole methyltransferase (menaquinone 8) (EC 2.1.1.163), encoded by MAHDIM_09405.
- S-Adenosyl-L-methionine + 2-[(2E,6E,10E,14E,18E)-3,7,11,15,19,23-hexamethyltetracosa-2,6,10,14,18,22-hexaen-1-yl]naphthalene-1,4-diol -> H+ + S-Adenosyl-homocysteine + Menaquinol6 in the cytosol. RXN-9220 (EC 2.1.1.163), encoded by MAHDIM_09405.

Subsystem: menaquinol-7 biosynthesis